Degradation of aromatic compounds - Orbus mooreae
KEGG pathway omo01220
Organism: Orbus mooreae (Prokaryotes > Bacteria > other Gammaproteobacteria > Orbus)
Derived from the reference map by orthology, which does not show that the pathway is active here.
Class: Pathway map

[Reactions]
- 2-Hydroxymuconate <=> gamma-Oxalocrotonate (R03966, EC 5.3.2.6). Catalysed by 4-oxalocrotonate tautomerase: RHO11_00400.
- Acetaldehyde => Acetyl-CoA. Acetaldehyde + CoA + NAD+ <=> Acetyl-CoA + NADH + H+ (R00228, EC 1.2.1.10). Catalysed by acetaldehyde dehydrogenase / alcohol dehydrogenase: adhE (RHO11_11065).
- 2-Hydroxy-5-methyl-cis,cis-muconate <=> 2-Oxo-5-methyl-cis-muconate (R05389, EC 5.3.2.6). Catalysed by 4-oxalocrotonate tautomerase: RHO11_00400.
- Phenol => 4-Hydroxybenzoate. 4-Hydroxybenzoate <=> Phenol + CO2 (R01238, EC 4.1.1.61). Catalysed by flavin prenyltransferase: RHO11_07800.
- 1-Hydroxymethylnaphthalene => 1-Naphthaldehyde. 1-Hydroxymethylnaphthalene + NAD+ <=> 1-Naphthaldehyde + NADH + H+ (R06917, EC 1.1.1.1). Catalysed by acetaldehyde dehydrogenase / alcohol dehydrogenase: adhE; alcohol dehydrogenase, propanol-preferring: adhP (RHO11_07005).
- (2-Naphthyl)methanol => 2-Naphthaldehyde. (2-Naphthyl)methanol + NAD+ <=> 2-Naphthaldehyde + NADH + H+ (R06927, EC 1.1.1.1). Catalysed by acetaldehyde dehydrogenase / alcohol dehydrogenase: adhE; alcohol dehydrogenase, propanol-preferring: adhP.
